# Cardiolipin Biosynthesis CL(10:0/12:0/20:0/21:0) (SMP0176634)

Organism: Homo sapiens
Category: Metabolic

## Summary
Cardiolipin (CL) is an important component of the inner mitochondrial membrane where it constitutes about 20% of the total lipid composition. It is essential for the optimal function of numerous enzymes that are involved in mitochondrial energy metabolism (Wikipedia). Cardiolipin biosynthesis occurs mainly in the mitochondria, but there also exists an alternative synthesis route for CDP-diacylglycerol that takes place in the endoplasmic reticulum. This second route may supplement this pathway. All membrane-localized enzymes are coloured dark green in the image. First, dihydroxyacetone phosphate (or glycerone phosphate) from glycolysis is used by the cytosolic enzyme glycerol-3-phosphate dehydrogenase [NAD(+)] to synthesize sn-glycerol 3-phosphate. Second, the mitochondrial outer membrane enzyme glycerol-3-phosphate acyltransferase esterifies an acyl-group to the sn-1 position of sn-glycerol 3-phosphate to form 1-acyl-sn-glycerol 3-phosphate (lysophosphatidic acid or LPA). Third, the enzyme 1-acyl-sn-glycerol-3-phosphate acyltransferase converts LPA into phosphatidic acid (PA or 1,2-diacyl-sn-glycerol 3-phosphate) by esterifying an acyl-group to the sn-2 position of the glycerol backbone. PA is then transferred to the inner mitochondrial membrane to continue cardiolipin synthesis. Fourth, magnesium-dependent phosphatidate cytidylyltransferase catalyzes the conversion of PA into CDP-diacylglycerol. Fifth, CDP-diacylglycerol--glycerol-3-phosphate 3-phosphatidyltransferase synthesizes phosphatidylglycerophosphate (PGP). Sixth, phosphatidylglycerophosphatase and protein-tyrosine phosphatase dephosphorylates PGP to form phosphatidylglycerol (PG). Last, cardiolipin synthase catalyzes the synthesis of cardiolipin by transferring a phosphatidyl group from a second CDP-diacylglycerol to PG. It requires a divalent metal cation cofactor.

## References
PMID 16678169, PMID 21173190, PMID 22409430, PMID 18238778, PMID 16460752, PMID 24549054, PMID 7772607, PMID 14702039, PMID 17974005